Glycolysis / Gluconeogenesis in Arabidopsis thaliana
Subsystem of AraRoot (ssbio/AraRoot), a genome-scale metabolic model of Arabidopsis thaliana. It holds 35 reactions and 50 genes.
The model file names no subsystems; reactions are grouped by the subsystem or pathway that their identifiers have in BiGG, VMH, KEGG or MetaCyc, so a group may be only a fragment of its pathway.

1. pyruvate:thiamin diphosphate acetaldehydetransferase (R00014[R,m,GS1])
   TPP + Pyruvate => CO2 + 2-Hydroxyethyl-ThPP  (mitochondrion)
   Genes: (PDH-E1 ALPHA [AT1G01090] and IAR4 [AT1G24180] and PDH-E1 BETA [AT1G30120]) or AT2G34590 or MAB1 [AT5G50850] or (AT4G33070 and AT5G01320 and PDC3 [AT5G01330] and PDC2 [AT5G54960])

2. ATP:pyruvate O2-phosphotransferase (R00200[R,p,GS1])
   Phosphoenolpyruvate + ADP => Pyruvate + ATP  (compartment p)

3. pyruvate:thiamin diphosphate acetaldehydetransferase (R00014[R,p,GS1])
   TPP + Pyruvate => CO2 + 2-Hydroxyethyl-ThPP  (compartment p)
   Genes: (PDH-E1 ALPHA [AT1G01090] and IAR4 [AT1G24180] and PDH-E1 BETA [AT1G30120]) or AT2G34590 or MAB1 [AT5G50850] or (AT4G33070 and AT5G01320 and PDC3 [AT5G01330] and PDC2 [AT5G54960])

4. 2-(alpha-Hydroxyethyl)thiamine diphosphate:lipoamide (R03270[R,p,GS1])
   Enzyme N6-(lipoyl)lysine + 2-Hydroxyethyl-ThPP => TPP + S-Acetyldihydrolipoamide-E  (compartment p)
   Genes: PDH-E1 ALPHA [AT1G01090] or IAR4 [AT1G24180] or PDH-E1 BETA [AT1G30120] or E1 ALPHA [AT1G59900] or AT2G34590 or MAB1 [AT5G50850]

5. acetyl-CoA:enzyme N6-(dihydrolipoyl)lysine S-acetyltransferase (R02569[R,p,GS1])
   Dihydrolipoamide-E + Acetyl-CoA <=> S-Acetyldihydrolipoamide-E + CoA  (compartment p)
   Genes: EMB3003 [AT1G34430] or AT1G54220 or AT3G13930 or LTA2 [AT3G25860] or LTA3 [AT3G52200]

6. Acetate:CoA ligase (AMP-forming) (R00235[R,p,GS1])
   CoA + Acetate + ATP => Acetyl-CoA + PPi + AMP  (compartment p)
   Genes: AAE7 [AT3G16910] or ACS [AT5G36880]

7. ATP:oxaloacetate carboxy-lyase (transphosphorylating) (R00341[R,c,GS1])
   Oxaloacetate + ATP => CO2 + Phosphoenolpyruvate + ADP  (cytosol)

8. ATP:pyruvate O2-phosphotransferase (R00200[R,c,GS1])
   Phosphoenolpyruvate + ADP => Pyruvate + ATP  (cytosol)

9. (S)-Lactate:NAD+ oxidoreductase (R00703[R,c,GS1])
   NADH + Pyruvate + H+ <=> L-Lactate + NAD  (cytosol)
   Genes: AT4G17260

10. 2-Phospho-D-glycerate hydro-lyase (R00658[R,c,GS1])
   H2O + Phosphoenolpyruvate <=> 2-Phospho-D-glycerate  (cytosol)

11. 2-Phospho-D-glycerate 2,3-phosphomutase (R01518[R,c,GS1])
   2-Phospho-D-glycerate <=> 3-Phosphoglycerate  (cytosol)
   Genes: AT3G50520

12. ATP:3-phospho-D-glycerate 1-phosphotransferase (R01512[R,c,GS1])
   3-Phosphoglycerate + ATP <=> 1,3-Bisphospho-D-glycerate + ADP  (cytosol)

13. D-Glyceraldehyde-3-phosphate:NAD+ oxidoreductase(phosphorylating) (R01061[R,c,GS1])
   NAD + Phosphate + Glyceraldehyde3-phosphate <=> H+ + NADH + 1,3-Bisphospho-D-glycerate  (cytosol)

14. Acetaldehyde:NAD+ oxidoreductase (R00710[R,m,GS1])
   H2O + NAD + Acetaldehyde => H+ + NADH + Acetate  (mitochondrion)
   Genes: ALDH2B7 [AT1G23800] or ALDH3H1 [AT1G44170] or ALDH7B4 [AT1G54100] or ALDH2B4 [AT3G48000] or ALDH3I1 [AT4G34240] or ALDH3F1 [AT4G36250]

15. Ethanol:NAD+ oxidoreductase (R00754[R,c,GS1])
   H+ + NADH + Acetaldehyde <=> NAD + Ethanol  (cytosol)
   Genes: AT1G22430 or AT1G22440 or AT1G32780 or AT1G64710 or ADH1 [AT1G77120] or AT4G22110 or AT5G24760 or AT5G42250 or HOT5 [AT5G43940]

16. Ethanol:NAD+ oxidoreductase (R00754[R,p,GS1])
   NAD + Ethanol <=> H+ + NADH + Acetaldehyde  (compartment p)
   Genes: AT1G22430 or AT1G22440 or AT1G32780 or AT1G64710 or ADH1 [AT1G77120] or AT4G22110 or AT5G24760 or AT5G42250 or HOT5 [AT5G43940]

17. D-Glyceraldehyde-3-phosphate ketol-isomerase (R01015[R,c,GS1])
   Glyceraldehyde3-phosphate <=> Glycerone-phosphate  (cytosol)

18. D-glyceraldehyde 3-phosphate:NADP+ oxidoreductase (R01058[R,c,GS1])
   H2O + NADP + Glyceraldehyde3-phosphate => H+ + NADPH + 3-Phosphoglycerate  (cytosol)
   Genes: ALDH11A3 [AT2G24270]

19. ATP:3-phospho-D-glycerate 1-phosphotransferase (R01512[R,p,GS1])
   3-Phosphoglycerate + ATP <=> 1,3-Bisphospho-D-glycerate + ADP  (compartment p)

20. D-Glyceraldehyde-3-phosphate:NAD+ oxidoreductase(phosphorylating) (R01061[R,p,GS1])
   NAD + Phosphate + Glyceraldehyde3-phosphate <=> H+ + NADH + 1,3-Bisphospho-D-glycerate  (compartment p)

21. D-Glyceraldehyde-3-phosphate:NADP+ oxidoreductase(phosphorylating) (R01063[R,p,GS1])
   H+ + NADPH + 1,3-Bisphospho-D-glycerate => NADP + Phosphate + Glyceraldehyde3-phosphate  (compartment p)
   Genes: GAPA-2 [AT1G12900] or GAPB [AT1G42970] or GAPA [AT3G26650]

22. D-Glyceraldehyde-3-phosphate ketol-isomerase (R01015[R,p,GS1])
   Glyceraldehyde3-phosphate <=> Glycerone-phosphate  (compartment p)

23. ATP:D-glucose 6-phosphotransferase (R01600[R,c,GS1])
   beta-D-Glucose + ATP => beta-D-Glucose 6-phosphate + ADP  (cytosol)

24. beta-D-Glucose 6-phosphate ketol-isomerase (R03321_mod[R,c,GS1])
   beta-D-Glucose 6-phosphate <=> D-fructose-6-phosphate  (cytosol)

25. alpha-D-Glucose 1-epimerase (R01602[R,p,GS1])
   ALPHA-D-GLUCOSE <=> beta-D-Glucose  (compartment p)
   Genes: AT3G01260 or AT3G17940 or AT3G47800 or AT5G15140

26. ATP:alpha-D-glucose 6-phosphotransferase (R01786_mod[R,c,GS1])
   ALPHA-D-GLUCOSE + ATP => D-glucose-6-phosphate + ADP  (cytosol)

27. alpha-D-Glucose 1-phosphate 1,6-phosphomutase (R08639[R,c,GS1])
   Glucose-1-phosphate <=> D-glucose-6-phosphate  (cytosol)
   Genes: PGM3 [AT1G23190] or PGM2 [AT1G70730] or PGM [AT5G51820]

28. ATP:alpha-D-glucose 6-phosphotransferase (R01786_mod[R,p,GS1])
   ALPHA-D-GLUCOSE + ATP => D-glucose-6-phosphate + ADP  (compartment p)

29. alpha-D-Glucose 6-phosphate ketol-isomerase (R02739_mod[R,p,GS1])
   D-glucose-6-phosphate <=> beta-D-Glucose 6-phosphate  (compartment p)

30. beta-D-Glucose 6-phosphate ketol-isomerase (R03321_mod[R,p,GS1])
   beta-D-Glucose 6-phosphate <=> D-fructose-6-phosphate  (compartment p)

31. alpha-D-Glucose 1-phosphate 1,6-phosphomutase (R08639[R,p,GS1])
   Glucose-1-phosphate <=> D-glucose-6-phosphate  (compartment p)
   Genes: PGM3 [AT1G23190] or PGM2 [AT1G70730] or PGM [AT5G51820]

32. enzyme N6-(dihydrolipoyl)lysine:NAD+ oxidoreductase (R07618[R,m,GS1])
   NAD + Dihydrolipoamide-E <=> H+ + NADH + Enzyme N6-(lipoyl)lysine  (mitochondrion)
   Genes: mtLPD1 [AT1G48030] or LPD1 [AT3G16950] or mtLPD2 [AT3G17240] or AT4G16155

33. enzyme N6-(dihydrolipoyl)lysine:NAD+ oxidoreductase (R07618[R,p,GS1])
   NAD + Dihydrolipoamide-E <=> H+ + NADH + Enzyme N6-(lipoyl)lysine  (compartment p)
   Genes: mtLPD1 [AT1G48030] or LPD1 [AT3G16950] or mtLPD2 [AT3G17240] or AT4G16155

34. 2-Phospho-D-glycerate 2,3-phosphomutase (R01518[R,p,GS1])
   3-Phosphoglycerate <=> 2-Phospho-D-glycerate  (compartment p)
   Genes: AT3G50520

35. D-fructose 1,6-diphosphatase (R04780[R,p,GS1])
   1,6-di-O-phosphonato-beta-D-fructofuranose + H2O => 6-O-phosphonato-beta-D-fructofuranose + Phosphate  (compartment p)
   Genes: HCEF1 [AT3G54050]